Cardiolipin Biosynthesis CL(i-12:0/i-22:0/i-15:0/i-15:0) (SMP0054464, PW055372)

Organism: Homo sapiens
Category: Disease

Description
Cardiolipin (CL) is an important component of the inner mitochondrial membrane where it constitutes about 20% of the total lipid composition. It is essential for the optimal function of numerous enzymes that are involved in mitochondrial energy metabolism. (Wikipedia) Cardiolipin biosynthesis occurs mainly in the mitochondria, but there also exists an alternative synthesis route for CDP-diacylglycerol that takes place in the endoplasmic reticulum. This second route may supplement this pathway. All membrane-localized enzymes are coloured dark green in the image. First, dihydroxyacetone phosphate (or glycerone phosphate) from glycolysis is used by the cytosolic enzyme glycerol-3-phosphate dehydrogenase [NAD(+)] to synthesize sn-glycerol 3-phosphate. Second, the mitochondrial outer membrane enzyme glycerol-3-phosphate acyltransferase esterifies an acyl-group to the sn-1 position of sn-glycerol 3-phosphate to form 1-acyl-sn-glycerol 3-phosphate (lysophosphatidic acid or LPA). Third, the enzyme 1-acyl-sn-glycerol-3-phosphate acyltransferase converts LPA into phosphatidic acid (PA or 1,2-diacyl-sn-glycerol 3-phosphate) by esterifying an acyl-group to the sn-2 position of the glycerol backbone. PA is then transferred to the inner mitochondrial membrane to continue cardiolipin synthesis. Fourth, magnesium-dependent phosphatidate cytidylyltransferase catalyzes the conversion of PA into CDP-diacylglycerol. Fifth, CDP-diacylglycerol--glycerol-3-phosphate 3-phosphatidyltransferase synthesizes phosphatidylglycerophosphate (PGP). Sixth, phosphatidylglycerophosphatase and protein-tyrosine phosphatase dephosphorylates PGP to form phosphatidylglycerol (PG). Last, cardiolipin synthase catalyzes the synthesis of cardiolipin by transferring a phosphatidyl group from a second CDP-diacylglycerol to PG. It requires a divalent metal cation cofactor. Newly synthesized cardiolipins undergo remodeling, a process carried out by the enzyme tafazzin. A mutated tafazzin gene disrupts this post-synthetic remodeling and causes Barth syndrome (BTHS), an X-linked human disease (PMID: 16973164). BTHS patients seem to lack acyl specificity and consequently, many potential cardiolipin species can exist (PMID: 16226238).

Reactions
1. NADH + Dihydroxyacetone phosphate + Hydrogen Ion => NAD + Glycerol 3-phosphate; catalyst: Glycerol-3-phosphate dehydrogenase [NAD(+)], cytoplasmic (GPD1)
2. Isododecanoyl-CoA + Glycerol 3-phosphate => Coenzyme A + LPA(i-12:0/0:0); catalyst: Glycerol-3-phosphate acyltransferase 1, mitochondrial (GPAM)
3. LPA(i-12:0/0:0) + Isodocosanoyl-CoA => Coenzyme A + PA(i-12:0/i-22:0); catalyst: 1-acyl-sn-glycerol-3-phosphate acyltransferase epsilon (AGPAT5)
4. PA(i-12:0/i-22:0) + Cytidine triphosphate => CDP-DG(i-12:0/i-22:0) + Pyrophosphate; catalyst: Phosphatidate cytidylyltransferase 2 (CDS2); EC 2.7.7.41
5. CDP-DG(i-12:0/i-22:0) + Glycerol 3-phosphate => Cytidine monophosphate + PGP(i-12:0/i-22:0); catalyst: CDP-diacylglycerol--glycerol-3-phosphate 3-phosphatidyltransferase, mitochondrial (PGS1); EC 2.7.8.5
6. Water + PGP(i-12:0/i-22:0) => PG(i-12:0/i-22:0) + Phosphate; catalyst: Phosphatidylglycerophosphatase and protein-tyrosine phosphatase 1 (PTPMT1)
7. PG(i-12:0/i-22:0) + CDP-DG(i-15:0/i-15:0) => Cytidine monophosphate + CL(i-12:0/i-22:0/i-15:0/i-15:0); catalyst: Cardiolipin synthase (CRLS1)

Linked pathways
Glycolysis via Dihydroxyacetone phosphate

Proteins
Phosphatidate cytidylyltransferase 2 (CDS2, O95674); Cardiolipin synthase (CRLS1, Q9UJA2); CDP-diacylglycerol--glycerol-3-phosphate 3-phosphatidyltransferase, mitochondrial (PGS1, Q32NB8); Glycerol-3-phosphate acyltransferase 1, mitochondrial (GPAM, Q9HCL2); Glycerol-3-phosphate dehydrogenase [NAD(+)], cytoplasmic (GPD1, P21695); Phosphatidylglycerophosphatase and protein-tyrosine phosphatase 1 (PTPMT1, Q8WUK0); 1-acyl-sn-glycerol-3-phosphate acyltransferase epsilon (AGPAT5, Q9NUQ2)

Metabolites
CDP-DG(i-12:0/i-22:0); CDP-DG(i-15:0/i-15:0); CL(i-12:0/i-22:0/i-15:0/i-15:0); Coenzyme A; Cytidine monophosphate; Cytidine triphosphate; Dihydroxyacetone phosphate; Glycerol 3-phosphate; Hydrogen Ion; Isodocosanoyl-CoA; Isododecanoyl-CoA; LPA(i-12:0/0:0); NAD; NADH; PA(i-12:0/i-22:0); PG(i-12:0/i-22:0); PGP(i-12:0/i-22:0); Phosphate; Pyrophosphate; Water

References
PMID 16678169, PMID 21173190, PMID 22409430, PMID 18238778, PMID 16460752, PMID 24549054, PMID 7772607, PMID 14702039, PMID 17974005